Organism: Saccharomyces cerevisiae S288C
Source: YMDB

## Reactions of these enzymes among the pathway's metabolites
1. PA(12:0/14:0) + Hydrogen Ion + Cytidine triphosphate => Pyrophosphate + CDP-DG(12:0/14:0); enzyme: Phosphatidate cytidylyltransferase (CDS1), Phosphatidate cytidylyltransferase, mitochondrial (TAM41)
2. CDP-DG(12:0/14:0) + Glycerol 3-phosphate => PGP(16:0/16:0) + Hydrogen Ion + Cytidine monophosphate; enzyme: CDP-diacylglycerol--glycerol-3-phosphate 3-phosphatidyltransferase (PGS1)
3. PGP(16:0/16:0) + water => phosphate + PG(16:0/16:0); enzyme: Phosphatidylglycerophosphatase GEP4, mitochondrial (GEP4)
4. PG(16:0/16:0) + CDP-DG(16:0/26:1(11Z)) => Cytidine monophosphate + Hydrogen Ion + CL(12:0/14:0/16:0/26:1(11Z)); enzyme: Cardiolipin synthase (CRD1)
5. CL(12:0/14:0/16:0/26:1(11Z)) => 1-MLCL(0:0/12:0/14:0/16:0); enzyme: Cld1p (N1P9W4)
6. 2-MLCL(12:0/14:0/16:0/0:0) => CL(12:0/14:0/16:0/26:1(11Z)); enzyme: Taz1p (N1NWI7)

## Proteins
Probable 1-acyl-sn-glycerol-3-phosphate acyltransferase (SLC1, YDL052C, P33333); Glycerol-3-phosphate O-acyltransferase 1 (GPT1, YBL011W, P32784); Glycerol-3-phosphate O-acyltransferase 2 (GPT2, YKR067W, P36148); Lysophospholipid acyltransferase (ALE1, YOR175C, Q08548); CDP-diacylglycerol--glycerol-3-phosphate 3-phosphatidyltransferase (PGS1, YCL004W, P25578); Phosphatidate cytidylyltransferase (CDS1, YBR029C, P38221); Cardiolipin synthase (CRD1, YDL142C, Q07560); Lipase 5 (TGL5, YOR081C, Q12043); Lipase 4 (TGL4, YKR089C, P36165); Phosphatidylglycerophosphatase GEP4, mitochondrial (GEP4, YHR100C, P38812); Taz1p (N1NWI7); Cld1p (N1P9W4); Mitochondrial distribution and morphology protein 35 (MDM35, YKL053C-A, O60200); Mitochondrial distribution and morphology protein 10 (MDM10, YAL010C, P18409); Maintenance of mitochondrial morphology protein 1 (MMM1, YLL006W, P41800); Mitochondrial distribution and morphology protein 34 (MDM34, YGL219C, P53083); Phosphatidate cytidylyltransferase, mitochondrial (TAM41, YGR046W, P53230); Protein UPS1, mitochondrial (UPS1, YLR193C, Q05776); Lysophosphatidic acid:oleoyl-CoA acyltransferase 1 (LOA1, YPR139C, Q06508); Mitochondrial distribution and morphology protein 12 (MDM12, YOL009C, Q92328)

## Metabolites
Coenzyme A; Glycerol 3-phosphate; Pyrophosphate; LPA(16:0/0:0); Cytidine triphosphate; Palmityl-CoA; Dihydroxyacetone phosphate; Cytidine monophosphate; NADPH; NADP; hexadec-2-enoyl-CoA; palmitoyl-CoA; hydron; water; phosphate; PA(16:0/16:1(9Z)); CL(12:0/14:0/16:0/26:1(11Z)); 1-MLCL(0:0/12:0/14:0/16:0); 2-MLCL(12:0/14:0/16:0/0:0); CDP-DG(12:0/14:0); CDP-DG(16:0/26:1(11Z)); PA(12:0/14:0); PGP(16:0/16:0); PG(16:0/16:0); Glycerone phosphate

Pathway: Cardiolipin Biosynthesis CL(12:0/14:0/16:0/26:1(11Z)) (PW006208)